One subsystem of Bacillus subtilis 46.1-3 (Dengtongchu/Genome-metabolic-model), a genome-scale metabolic model of Bacillus subtilis: 2 reactions.
The model file names no subsystems; reactions are grouped by the subsystem or pathway that their identifiers have in BiGG, VMH, KEGG or MetaCyc, so a group may be only a fragment of its pathway.

Boundary reactions, extracellular space, leaves the system: Acetamide.
Boundary reactions, cytosol, both ways: Biotin.

Subsystem: Transport of unknown mechanism